One subsystem of fumarateanerobicNO3 (SBRG/MetPath), a genome-scale metabolic model of Escherichia coli str. K-12 substr. MG1655: 10 reactions and 39 genes.

1. Acetate kinase, EC 2.7.2.1, 2.7.2.15
   Acetate + ATP <-> Acetyl phosphate + ADP  (cytosol)
   Genes: tdcD [b3115] or ackA [b2296] or purT [b1849]

2. Phosphotransacetylase, EC 2.3.1.8
   Acetyl-CoA + Phosphate <-> Acetyl phosphate + CoA  (cytosol)
   Genes: pta [b2297] or eutD [b2458]

3. Acetyl-CoA synthetase, EC 6.2.1.1
   Acetate + ATP + CoA -> Acetyl-CoA + AMP + Diphosphate  (cytosol)
   Genes: acs [b4069]

4. Acetaldehyde dehydrogenase (acetylating), EC 1.2.1.10
   Acetaldehyde + CoA + NAD+ <-> Acetyl-CoA + H+ + NADH  (cytosol)
   Genes: mhpF [b0351] or adhE [b1241]

5. Pyruvate synthase
   CoA + 2 Flavodoxin semi oxidized + Pyruvate <-> Acetyl-CoA + CO2 + 2 Flavodoxin reduced + H+  (cytosol)
   Genes: (fldA [b0684] and ydbK [b1378]) or (fldB [b2895] and ydbK [b1378])

6. Alcohol dehydrogenase (ethanol), EC 1.1.1.1, 1.1.1.71
   Ethanol + NAD+ <-> Acetaldehyde + H+ + NADH  (cytosol)
   Genes: adhP [b1478] or adhE [b1241] or frmA [b0356]

7. D-lactate dehydrogenase, EC 1.1.1.28
   D-Lactate + NAD+ <-> H+ + NADH + Pyruvate  (cytosol)
   Genes: dld [b2133] or ldhA [b1380]

8. Pyruvate formate lyase, EC 2.3.1.54
   CoA + Pyruvate -> Acetyl-CoA + Formate  (cytosol)
   Genes: (pflA [b0902] and pflB [b0903]) or (pflA [b0902] and tdcE [b3114]) or (pflD [b3951] and pflC [b3952]) or ((pflA [b0902] and pflB [b0903]) and grcA [b2579])

9. Formate-hydrogen lyase
   Formate + H+ -> CO2 + H2  (cytosol)
   Genes: (fdhF [b4079] and (hyfA [b2481] and hyfB [b2482] and hyfC [b2483] and hyfD [b2484] and hyfE [b2485] and hyfF [b2486] and hyfG [b2487] and hyfH [b2488] and hyfI [b2489] and hyfJ [b2490])) or (fdhF [b4079] and (hycG [b2719] and hycF [b2720] and hycE [b2721] and hycD [b2722] and hycC [b2723] and hycB [b2724])) Closed in the default model.

10. Oxaloacetate decarboxylase, EC 1.1.1.38, 1.1.1.40, 4.1.1.3
   H+ + Oxaloacetate -> CO2 + Pyruvate  (cytosol)
   Genes: eda [b1850]

Genes: mhpF, adhE, tdcD, ackA, purT, acs, adhP, frmA, fdhF, hyfA, hyfB, hyfC, hyfD, hyfE, hyfF, hyfG, hyfH, hyfI, hyfJ, hycG, hycF, hycE, hycD, hycC, hycB, dld, ldhA, eda, pflA, pflB, tdcE, pflD, pflC, grcA, fldA, ydbK, fldB, pta, eutD

Subsystem: Pyruvate Metabolism